One subsystem of Pantoea.dispersa_21_model (LanCong07/maize), a genome-scale metabolic model of Pantoea dispersa: 9 reactions and 3 genes.
The model file names no subsystems; reactions are grouped by the subsystem or pathway that their identifiers have in BiGG, VMH, KEGG or MetaCyc, so a group may be only a fragment of its pathway.

1. 2-dehydro-3-deoxy-phosphogluconate aldolase, EC 4.1.2.14, 4.1.2.55
   2-Dehydro-3-deoxy-D-gluconate 6-phosphate => Glyceraldehyde 3-phosphate + Pyruvate  (cytosol)

2. Transaldolase, EC 2.2.1.2
   Glyceraldehyde 3-phosphate + Sedoheptulose 7-phosphate <=> D-Erythrose 4-phosphate + D-Fructose 6-phosphate  (cytosol)

3. Transketolase, EC 2.2.1.1
   D-Erythrose 4-phosphate + D-Xylulose 5-phosphate <=> D-Fructose 6-phosphate + Glyceraldehyde 3-phosphate  (cytosol)
   Genes: bin2_fa_100

4. Transketolase, EC 2.2.1.1
   Alpha-D-Ribose 5-phosphate + D-Xylulose 5-phosphate <=> Glyceraldehyde 3-phosphate + Sedoheptulose 7-phosphate  (cytosol)
   Genes: bin2_fa_100

5. G6PDH1, EC 1.1.1.363, 1.1.1.388
   D-Glucose 6-phosphate + NAD+ => 6-phospho-D-glucono-1,5-lactone + H+ + NADH  (cytosol)

6. Glucose 6-phosphate dehydrogenase, EC 1.1.1.363, 1.1.1.49
   D-Glucose 6-phosphate + NADP+ <=> 6-phospho-D-glucono-1,5-lactone + H+ + NADPH  (cytosol)
   Genes: bin2_fa_69

7. Ribose-5-phosphate isomerase, EC 5.3.1.6
   Alpha-D-Ribose 5-phosphate <=> D-Ribulose 5-phosphate  (cytosol)

8. Ribulose 5-phosphate 3-epimerase, EC 5.1.3.1
   D-Ribulose 5-phosphate <=> D-Xylulose 5-phosphate  (cytosol)

9. Phosphoketolase (xylulose-5-phosphate utilizing)
   Phosphate + D-Xylulose 5-phosphate => Acetyl phosphate + Glyceraldehyde 3-phosphate + H2O  (cytosol)
   Genes: bin2_fa_116

Genes: bin2_fa_69, bin2_fa_116, bin2_fa_100

Subsystem: Pentose phosphate pathway